A KEGG organism pathway
Organism: Sphaerospermopsis torques-reginae (Prokaryotes > Bacteria > Cyanobacteriota > Sphaerospermopsis)
Genes are placed on KEGG's reference pathway by orthology. The organism may not use every step.
Only part of this genome's gene assignments is listed here. (part 1 of 3)

Reaction sequence 1 (genes listed for only part of it):
(1) Geranylgeranyl diphosphate <=> Prephytoene diphosphate. 2 Geranylgeranyl diphosphate <=> Diphosphate + Prephytoene diphosphate (R02065, EC 2.5.1.32). Catalysed by 15-cis-phytoene synthase: K2F26_13980.
(2) Prephytoene diphosphate <=> 15-cis-Phytoene. Prephytoene diphosphate <=> Diphosphate + 15-cis-Phytoene (R04218, EC 2.5.1.32). Catalysed by 15-cis-phytoene synthase: K2F26_13980.
(3) 15-cis-Phytoene <=> 15,9'-dicis-Phytofluene. 15-cis-Phytoene + Plastoquinone <=> 15,9'-dicis-Phytofluene + Plastoquinol (R09653, EC 1.3.5.5). Catalysed by 15-cis-phytoene desaturase: pds (K2F26_13975).
(4) 15,9'-dicis-Phytofluene <=> 9,15,9'-tricis-zeta-Carotene. 15,9'-dicis-Phytofluene + Plastoquinone <=> 9,15,9'-tricis-zeta-Carotene + Plastoquinol (R09654, EC 1.3.5.5). Catalysed by 15-cis-phytoene desaturase: pds.
(5) 9,15,9'-tricis-zeta-Carotene <=> 9,9'-dicis-zeta-Carotene (R09655, EC 5.2.1.12). Catalysed by zeta-carotene isomerase: K2F26_10300.
(6) 9,9'-dicis-zeta-Carotene <=> 7,9,9'-tricis-Neurosporene. 9,9'-dicis-zeta-Carotene + Quinone <=> 7,9,9'-tricis-Neurosporene + Hydroquinone (R09656, EC 1.3.5.6). Catalysed by zeta-carotene desaturase: zds (K2F26_19300).
(7) 7,9,9'-tricis-Neurosporene <=> 7,9,7',9'-tetracis-Lycopene. 7,9,9'-tricis-Neurosporene + Quinone <=> 7,9,7',9'-tetracis-Lycopene + Hydroquinone (R09658, EC 1.3.5.6). Catalysed by zeta-carotene desaturase: zds.
(8) 7,9,7',9'-tetracis-Lycopene <=> Lycopene (R07512, EC 5.2.1.13). Catalysed by prolycopene isomerase: crtH (K2F26_02165).
(9) From the product of step 2: 15-cis-Phytoene <=> all-trans-Phytofluene. Reaction R09692.
(10) all-trans-Phytofluene <=> all-trans-zeta-Carotene. all-trans-Phytofluene + Acceptor <=> all-trans-zeta-Carotene + Reduced acceptor (R04787, EC 1.3.5.5). Catalysed by 15-cis-phytoene desaturase: pds.
(11) all-trans-zeta-Carotene <=> all-trans-Neurosporene. all-trans-zeta-Carotene + Reduced acceptor + Oxygen <=> all-trans-Neurosporene + 2 H2O + Acceptor (R04798, EC 1.3.5.6). Catalysed by zeta-carotene desaturase: zds.
(12) all-trans-Neurosporene <=> Lycopene. all-trans-Neurosporene + Reduced acceptor + Oxygen <=> Lycopene + Acceptor + 2 H2O (R04800, EC 1.3.5.6). Catalysed by zeta-carotene desaturase: zds.

Reaction sequence 2 (genes listed for only part of it):
(1) Chorismate <=> Isochorismate (R01717, EC 5.4.4.2). Catalysed by menaquinone-specific isochorismate synthase: K2F26_19745.
(2) Isochorismate <=> 2-Succinyl-5-enolpyruvyl-6-hydroxy-3-cyclohexene-1-carboxylate. Isochorismate + 2-Oxoglutarate <=> 2-Succinyl-5-enolpyruvyl-6-hydroxy-3-cyclohexene-1-carboxylate + CO2 (R08165, EC 2.2.1.9). Catalysed by 2-succinyl-5-enolpyruvyl-6-hydroxy-3-cyclohexene-1-carboxylate synthase: menD (K2F26_09125).
(3) 2-Succinyl-5-enolpyruvyl-6-hydroxy-3-cyclohexene-1-carboxylate <=> (1R,6R)-6-Hydroxy-2-succinylcyclohexa-2,4-diene-1-carboxylate. 2-Succinyl-5-enolpyruvyl-6-hydroxy-3-cyclohexene-1-carboxylate <=> (1R,6R)-6-Hydroxy-2-succinylcyclohexa-2,4-diene-1-carboxylate + Pyruvate (R08166, EC 4.2.99.20). Catalysed by 2-succinyl-6-hydroxy-2,4-cyclohexadiene-1-carboxylate synthase: menH (K2F26_19885).
(4) (1R,6R)-6-Hydroxy-2-succinylcyclohexa-2,4-diene-1-carboxylate <=> 2-Succinylbenzoate. 2-Succinylbenzoate + H2O <=> (1R,6R)-6-Hydroxy-2-succinylcyclohexa-2,4-diene-1-carboxylate (R04031, EC 4.2.1.113). Catalysed by o-succinylbenzoate synthase: K2F26_19735.
(5) 2-Succinylbenzoate <=> 2-Succinylbenzoyl-CoA. ATP + 2-Succinylbenzoate + CoA <=> AMP + Diphosphate + 2-Succinylbenzoyl-CoA (R04030, EC 6.2.1.26). Catalysed by o-succinylbenzoate---CoA ligase: K2F26_19730.
(6) 2-Succinylbenzoyl-CoA <=> 1,4-Dihydroxy-2-naphthoyl-CoA. 2-Succinylbenzoyl-CoA <=> 1,4-Dihydroxy-2-naphthoyl-CoA + H2O (R07263, EC 4.1.3.36). Catalysed by naphthoate synthase: menB (K2F26_08810).
(7) 1,4-Dihydroxy-2-naphthoyl-CoA <=> 1,4-Dihydroxy-2-naphthoate. 1,4-Dihydroxy-2-naphthoyl-CoA + H2O <=> 1,4-Dihydroxy-2-naphthoate + CoA (R07262, EC 3.1.2.28). Catalysed by 1,4-dihydroxy-2-naphthoyl-CoA hydrolase: K2F26_19725.
(8) 1,4-Dihydroxy-2-naphthoate => 2-Carboxy-1,4-naphthoquinone. Reaction R12254.
(9) 2-Carboxy-1,4-naphthoquinone + Phytyl diphosphate <=> 2-Phytyl-1,4-naphthoquinone. Phytyl diphosphate + 2-Carboxy-1,4-naphthoquinone <=> 2-Phytyl-1,4-naphthoquinone + Diphosphate + CO2 (R12255, EC 2.5.1.130). Catalysed by 2-carboxy-1,4-naphthoquinone phytyltransferase: menA (K2F26_19740).
(10) 2-Phytyl-1,4-naphthoquinone <=> Demethylphylloquinol. 2-Phytyl-1,4-naphthoquinone + NADPH + H+ <=> Demethylphylloquinol + NADP+ (R11061, EC 1.6.5.12). Catalysed by demethylphylloquinone reductase: K2F26_06975.
(11) Demethylphylloquinol <=> Phylloquinol. Demethylphylloquinol + S-Adenosyl-L-methionine <=> Phylloquinol + S-Adenosyl-L-homocysteine (R04994, EC 2.1.1.329). Catalysed by demethylphylloquinol methyltransferase: ubiE (K2F26_20180).

Reaction sequence 3:
(1) D-Glyceraldehyde 3-phosphate + Pyruvate <=> 1-Deoxy-D-xylulose 5-phosphate. Pyruvate + D-Glyceraldehyde 3-phosphate <=> 1-Deoxy-D-xylulose 5-phosphate + CO2 (R05636, EC 2.2.1.7). Catalysed by 1-deoxy-D-xylulose-5-phosphate synthase: dxs (K2F26_12540).
(2) 1-Deoxy-D-xylulose 5-phosphate <=> 2-C-Methyl-D-erythritol 4-phosphate. 2-C-Methyl-D-erythritol 4-phosphate + NADP+ <=> 1-Deoxy-D-xylulose 5-phosphate + NADPH + H+ (R05688, EC 1.1.1.267). Catalysed by 1-deoxy-D-xylulose-5-phosphate reductoisomerase: dxr (K2F26_08165).
(3) 2-C-Methyl-D-erythritol 4-phosphate <=> 4-(Cytidine 5'-diphospho)-2-C-methyl-D-erythritol. 2-C-Methyl-D-erythritol 4-phosphate + CTP <=> 4-(Cytidine 5'-diphospho)-2-C-methyl-D-erythritol + Diphosphate (R05633, EC 2.7.7.60). Catalysed by 2-C-methyl-D-erythritol 4-phosphate cytidylyltransferase: ispD (K2F26_06545).
(4) 4-(Cytidine 5'-diphospho)-2-C-methyl-D-erythritol <=> 2-Phospho-4-(cytidine 5'-diphospho)-2-C-methyl-D-erythritol. 4-(Cytidine 5'-diphospho)-2-C-methyl-D-erythritol + ATP <=> 2-Phospho-4-(cytidine 5'-diphospho)-2-C-methyl-D-erythritol + ADP (R05634, EC 2.7.1.148). Catalysed by 4-diphosphocytidyl-2-C-methyl-D-erythritol kinase: ispE (K2F26_03465).
(5) 2-Phospho-4-(cytidine 5'-diphospho)-2-C-methyl-D-erythritol <=> 2-C-Methyl-D-erythritol 2,4-cyclodiphosphate. 2-Phospho-4-(cytidine 5'-diphospho)-2-C-methyl-D-erythritol <=> 2-C-Methyl-D-erythritol 2,4-cyclodiphosphate + CMP (R05637, EC 4.6.1.12). Catalysed by 2-C-methyl-D-erythritol 2,4-cyclodiphosphate synthase: ispF (K2F26_18860).
(6) 2-C-Methyl-D-erythritol 2,4-cyclodiphosphate <=> 1-Hydroxy-2-methyl-2-butenyl 4-diphosphate. 2-C-Methyl-D-erythritol 2,4-cyclodiphosphate + 2 Reduced ferredoxin <=> 1-Hydroxy-2-methyl-2-butenyl 4-diphosphate + H2O + 2 Oxidized ferredoxin (R08689, EC 1.17.7.1). Catalysed by (E)-4-hydroxy-3-methylbut-2-enyl-diphosphate synthase: ispG (K2F26_07795). Alternatively: 1-Hydroxy-2-methyl-2-butenyl 4-diphosphate + H2O + Oxidized flavodoxin <=> 2-C-Methyl-D-erythritol 2,4-cyclodiphosphate + Reduced flavodoxin (R10859, EC 1.17.7.3). Catalysed by (E)-4-hydroxy-3-methylbut-2-enyl-diphosphate synthase: ispG.
(7) 1-Hydroxy-2-methyl-2-butenyl 4-diphosphate <=> Isopentenyl diphosphate. 1-Hydroxy-2-methyl-2-butenyl 4-diphosphate + 2 Reduced ferredoxin + 2 H+ <=> Isopentenyl diphosphate + 2 Oxidized ferredoxin + H2O (R05884, EC 1.17.7.4). Catalysed by 4-hydroxy-3-methylbut-2-en-1-yl diphosphate reductase: K2F26_04055.
(8) Isopentenyl diphosphate <=> Dimethylallyl diphosphate (R01123, EC 5.3.3.2). Catalysed by isopentenyl-diphosphate Delta-isomerase: fni (K2F26_20750).

Reaction sequence 4:
(1) L-Aspartate <=> 4-Phospho-L-aspartate. ATP + L-Aspartate <=> ADP + 4-Phospho-L-aspartate (R00480, EC 2.7.2.4). Catalysed by aspartate kinase: K2F26_00565.
(2) 4-Phospho-L-aspartate <=> L-Aspartate 4-semialdehyde. L-Aspartate 4-semialdehyde + Orthophosphate + NADP+ <=> 4-Phospho-L-aspartate + NADPH + H+ (R02291, EC 1.2.1.11). Catalysed by aspartate-semialdehyde dehydrogenase: K2F26_21755.
(3) L-Aspartate 4-semialdehyde <=> (2S,4S)-4-Hydroxy-2,3,4,5-tetrahydrodipicolinate. L-Aspartate 4-semialdehyde + Pyruvate <=> (2S,4S)-4-Hydroxy-2,3,4,5-tetrahydrodipicolinate + H2O (R10147, EC 4.3.3.7). Catalysed by 4-hydroxy-tetrahydrodipicolinate synthase: dapA (K2F26_21760).
(4) (2S,4S)-4-Hydroxy-2,3,4,5-tetrahydrodipicolinate <=> 2,3,4,5-Tetrahydrodipicolinate. 2,3,4,5-Tetrahydrodipicolinate + NAD+ + H2O <=> (2S,4S)-4-Hydroxy-2,3,4,5-tetrahydrodipicolinate + NADH + H+ (R04198, EC 1.17.1.8). Catalysed by 4-hydroxy-tetrahydrodipicolinate reductase: dapB (K2F26_09305). Alternatively: 2,3,4,5-Tetrahydrodipicolinate + NADP+ + H2O <=> (2S,4S)-4-Hydroxy-2,3,4,5-tetrahydrodipicolinate + NADPH + H+ (R04199, EC 1.17.1.8). Catalysed by 4-hydroxy-tetrahydrodipicolinate reductase: dapB.
(5) 2,3,4,5-Tetrahydrodipicolinate <=> LL-2,6-Diaminoheptanedioate. LL-2,6-Diaminoheptanedioate + 2-Oxoglutarate <=> 2,3,4,5-Tetrahydrodipicolinate + L-Glutamate + H2O (R07613, EC 2.6.1.83). Catalysed by LL-diaminopimelate aminotransferase: K2F26_00410, K2F26_17860.
(6) LL-2,6-Diaminoheptanedioate <=> meso-2,6-Diaminoheptanedioate (R02735, EC 5.1.1.7). Catalysed by diaminopimelate epimerase: dapF (K2F26_00160).
(7) meso-2,6-Diaminoheptanedioate <=> L-Lysine. meso-2,6-Diaminoheptanedioate <=> L-Lysine + CO2 (R00451, EC 4.1.1.20). Catalysed by diaminopimelate decarboxylase: lysA (K2F26_00855), K2F26_23440.

Reaction sequence 5:
(1) Chorismate <=> Anthranilate. Chorismate + Ammonia <=> Anthranilate + Pyruvate + H2O (R00985, EC 4.1.3.27). Catalysed by anthranilate synthase component I: trpE (K2F26_07355); anthranilate synthase component II: K2F26_03320. Alternatively: Chorismate + L-Glutamine <=> Anthranilate + Pyruvate + L-Glutamate (R00986, EC 4.1.3.27). Catalysed by anthranilate synthase component I: trpE; anthranilate synthase component II: K2F26_03320.
(2) Anthranilate <=> N-(5-Phospho-D-ribosyl)anthranilate. N-(5-Phospho-D-ribosyl)anthranilate + Diphosphate <=> Anthranilate + 5-Phospho-alpha-D-ribose 1-diphosphate (R01073, EC 2.4.2.18). Catalysed by anthranilate phosphoribosyltransferase: trpD (K2F26_16935).
(3) N-(5-Phospho-D-ribosyl)anthranilate <=> 1-(2-Carboxyphenylamino)-1-deoxy-D-ribulose 5-phosphate (R03509, EC 5.3.1.24). Catalysed by phosphoribosylanthranilate isomerase: K2F26_22910.
(4) 1-(2-Carboxyphenylamino)-1-deoxy-D-ribulose 5-phosphate <=> Indoleglycerol phosphate. 1-(2-Carboxyphenylamino)-1-deoxy-D-ribulose 5-phosphate <=> Indoleglycerol phosphate + CO2 + H2O (R03508, EC 4.1.1.48). Catalysed by indole-3-glycerol phosphate synthase: trpC (K2F26_03490), trpC (K2F26_18075).
(5) Indoleglycerol phosphate <=> L-Tryptophan. L-Serine + Indoleglycerol phosphate <=> L-Tryptophan + D-Glyceraldehyde 3-phosphate + H2O (R02722, EC 4.2.1.20). Catalysed by tryptophan synthase alpha chain: trpA (K2F26_11190); tryptophan synthase beta chain: trpB (K2F26_22495).

Reaction sequence 6:
(1) L-Aspartate <=> 4-Phospho-L-aspartate. Reaction R00480 (K2F26_00565), as in step 1 of reaction sequence 4.
(2) 4-Phospho-L-aspartate <=> L-Aspartate 4-semialdehyde. Reaction R02291 (K2F26_21755), as in step 2 of reaction sequence 4.
(3) L-Aspartate 4-semialdehyde <=> L-Homoserine. L-Homoserine + NAD+ <=> L-Aspartate 4-semialdehyde + NADH + H+ (R01773, EC 1.1.1.3). Catalysed by homoserine dehydrogenase: K2F26_20460. Alternatively: L-Homoserine + NADP+ <=> L-Aspartate 4-semialdehyde + NADPH + H+ (R01775, EC 1.1.1.3). Catalysed by homoserine dehydrogenase: K2F26_20460.
(4) L-Homoserine <=> O-Phospho-L-homoserine. ATP + L-Homoserine <=> ADP + O-Phospho-L-homoserine (R01771, EC 2.7.1.39). Catalysed by homoserine kinase: thrB (K2F26_07250).
(5) O-Phospho-L-homoserine <=> L-Threonine. O-Phospho-L-homoserine + H2O <=> L-Threonine + Orthophosphate (R01466, EC 4.2.3.1). Catalysed by threonine synthase: thrC (K2F26_04070), thrC (K2F26_04690).

Reaction sequence 7:
(1) Ammonia <=> L-Glutamine. ATP + L-Glutamate + Ammonia <=> ADP + Orthophosphate + L-Glutamine (R00253, EC 6.3.1.2). Catalysed by glutamine synthetase: glnA (K2F26_22720).
(2) L-Glutamine <=> Carbamoyl phosphate. 2 ATP + L-Glutamine + HCO3- + H2O <=> 2 ADP + Orthophosphate + L-Glutamate + Carbamoyl phosphate (R00575, EC 6.3.5.5). Catalysed by carbamoyl-phosphate synthase large subunit: carB (K2F26_08030); carbamoyl-phosphate synthase small subunit: carA (K2F26_16955).
(3) Carbamoyl phosphate <=> L-Citrulline. Carbamoyl phosphate + L-Ornithine <=> Orthophosphate + L-Citrulline (R01398, EC 2.1.3.3). Catalysed by ornithine carbamoyltransferase: argF (K2F26_14210).
(4) L-Citrulline <=> N-(L-Arginino)succinate. ATP + L-Citrulline + L-Aspartate <=> AMP + Diphosphate + N-(L-Arginino)succinate (R01954, EC 6.3.4.5). Catalysed by argininosuccinate synthase: K2F26_13190.
(5) N-(L-Arginino)succinate <=> L-Arginine. N-(L-Arginino)succinate <=> Fumarate + L-Arginine (R01086, EC 4.3.2.1). Catalysed by argininosuccinate lyase: argH (K2F26_18835).
(6) L-Arginine <=> CO2 + Ammonia. L-Arginine + 2 H2O <=> L-Ornithine + CO2 + 2 Ammonia (R13308, EC 3.5.3.27). Catalysed by arginine dihydrolase / ornithine cyclodeaminase: K2F26_24210.

Reaction sequence 8:
(1) 3-Methyl-2-oxobutanoic acid + Acetyl-CoA <=> alpha-Isopropylmalate. alpha-Isopropylmalate + CoA <=> Acetyl-CoA + 3-Methyl-2-oxobutanoic acid + H2O (R01213, EC 2.3.3.13). Catalysed by 2-isopropylmalate synthase: K2F26_05815, cimA (K2F26_15390).
(2) alpha-Isopropylmalate <=> (2R,3S)-3-Isopropylmalate. alpha-Isopropylmalate <=> 2-Isopropylmaleate + H2O (R03968, EC 4.2.1.33). Catalysed by 3-isopropylmalate/(R)-2-methylmalate dehydratase large subunit: leuC (K2F26_17375); 3-isopropylmalate/(R)-2-methylmalate dehydratase small subunit: leuD (K2F26_17370). Then: (2R,3S)-3-Isopropylmalate <=> 2-Isopropylmaleate + H2O (R04001, EC 4.2.1.33). Catalysed by 3-isopropylmalate/(R)-2-methylmalate dehydratase large subunit: leuC; 3-isopropylmalate/(R)-2-methylmalate dehydratase small subunit: leuD.
(3) (2R,3S)-3-Isopropylmalate => 4-Methyl-2-oxopentanoate. (2R,3S)-3-Isopropylmalate + NAD+ <=> (2S)-2-Isopropyl-3-oxosuccinate + NADH + H+ (R04426, EC 1.1.1.85). Catalysed by 3-isopropylmalate dehydrogenase: leuB (K2F26_21590). Then: 4-Methyl-2-oxopentanoate + CO2 <=> (2S)-2-Isopropyl-3-oxosuccinate (R01652). Non-enzymatic.

Reaction sequence 9:
(1) D-Glucose 1-phosphate <=> dTDP-glucose. dTTP + D-Glucose 1-phosphate <=> Diphosphate + dTDP-glucose (R02328, EC 2.7.7.24). Catalysed by glucose-1-phosphate thymidylyltransferase: rfbA (K2F26_07960).
(2) dTDP-glucose <=> dTDP-4-oxo-6-deoxy-D-glucose. dTDP-glucose <=> dTDP-4-oxo-6-deoxy-D-glucose + H2O (R06513, EC 4.2.1.46). Catalysed by dTDP-glucose 4,6-dehydratase: rfbB (K2F26_07955).
(3) dTDP-4-oxo-6-deoxy-D-glucose <=> dTDP-4-dehydro-beta-L-rhamnose (R06514, EC 5.1.3.13). Catalysed by dTDP-4-dehydrorhamnose 3,5-epimerase: rfbC (K2F26_07965), rfbC (K2F26_10770).
(4) dTDP-4-dehydro-beta-L-rhamnose <=> dTDP-L-rhamnose. dTDP-L-rhamnose + NADP+ <=> dTDP-4-dehydro-beta-L-rhamnose + NADPH + H+ (R02777, EC 1.1.1.133). Catalysed by dTDP-4-dehydrorhamnose reductase: K2F26_02065, rfbD (K2F26_07970).

Reaction sequence 10 (genes listed for only part of it):
(1) L-Arginine => (2S,4S)-4-Hydroxy-L-arginine. L-Arginine + Oxygen <=> (2S,4S)-4-Hydroxy-L-arginine (R13739, EC 1.14.-.-). Catalysed by L-arginine 4-hydroxylase: gntB (K2F26_16460).
(2) (2S,4S)-4-Hydroxy-L-arginine => L-Enduracididine. (2S,4S)-4-Hydroxy-L-arginine <=> L-Enduracididine + H2O (R13740, EC 4.2.1.-). Catalysed by 4-hydroxy-L-arginine cyclase: gntC (K2F26_16465).
(3) L-Enduracididine => (3S)-3-Hydroxy-L-enduracididine. Reaction R10413.
(4) (3S)-3-Hydroxy-L-enduracididine <=> Preguanitoxin (R13741). Catalysed by 3-hydroxy-L-enduracididine aldolase: gntG (K2F26_16485); guanitoxin biosynthesis transaminase: gntE (K2F26_16475); guanitoxin biosynthesis N-methyltransferase: gntF (K2F26_16480).
(5) Preguanitoxin => Preguanitoxin N-oxide. Preguanitoxin + Oxygen + NADPH + H+ <=> Preguanitoxin N-oxide + NADP+ + H2O (R13742, EC 1.14.13.-). Catalysed by preguanitoxin N-hydroxylase: gntA (K2F26_16455).
(6) Preguanitoxin N-oxide <=> Anatoxin a(s) (R13743). Catalysed by preguanitoxin-N-oxide kinase: gntI (K2F26_16495); guanitoxin biosynthesis O-methyltransferase: gntJ (K2F26_16450).

Reaction sequence 11:
(1) Dimethylallyl diphosphate + Isopentenyl diphosphate <=> Geranyl diphosphate. Dimethylallyl diphosphate + Isopentenyl diphosphate <=> Diphosphate + Geranyl diphosphate (R01658, EC 2.5.1.1). Catalysed by geranylgeranyl diphosphate synthase, type II: K2F26_10030.
(2) Geranyl diphosphate + Isopentenyl diphosphate <=> trans,trans-Farnesyl diphosphate. Geranyl diphosphate + Isopentenyl diphosphate <=> Diphosphate + trans,trans-Farnesyl diphosphate (R02003, EC 2.5.1.10). Catalysed by geranylgeranyl diphosphate synthase, type II: K2F26_10030.
(3) trans,trans-Farnesyl diphosphate + Isopentenyl diphosphate <=> Geranylgeranyl diphosphate. trans,trans-Farnesyl diphosphate + Isopentenyl diphosphate <=> Diphosphate + Geranylgeranyl diphosphate (R02061, EC 2.5.1.29). Catalysed by geranylgeranyl diphosphate synthase, type II: K2F26_10030.

Reaction sequence 12:
(1) L-Serine <=> O-Acetyl-L-serine. L-Serine + Acetyl-CoA <=> O-Acetyl-L-serine + CoA (R00586, EC 2.3.1.30). Catalysed by serine O-acetyltransferase: cysE (K2F26_15465), cysE (K2F26_20840).
(2) O-Acetyl-L-serine + Hydrogen sulfide <=> L-Cysteine. O-Acetyl-L-serine + Hydrogen sulfide <=> L-Cysteine + Acetate (R00897, EC 2.5.1.47). Catalysed by cysteine synthase: cysK (K2F26_03950), K2F26_08365, cysK (K2F26_09460), K2F26_10535.

Reaction sequence 13 (genes listed for only part of it):
(1) Lycopene <=> gamma-Carotene (R05341, EC 5.5.1.19). Catalysed by lycopene cyclase CruA: K2F26_15215; lycopene cyclase CruP: K2F26_21320.
(2) gamma-Carotene <=> beta-Carotene (R03824, EC 5.5.1.19). Catalysed by lycopene cyclase CruA: K2F26_15215; lycopene cyclase CruP: K2F26_21320.
(3) beta-Carotene <=> beta-Cryptoxanthin. Reaction R07558.
(4) beta-Cryptoxanthin <=> Zeaxanthin. Reaction R07559.

Reaction sequence 14 (genes listed for only part of it):
(1) Phytyl diphosphate + Homogentisate <=> 2-Methyl-6-phytylquinol. Phytyl diphosphate + Homogentisate <=> 2-Methyl-6-phytylquinol + Diphosphate + CO2 (R07500, EC 2.5.1.115). Catalysed by homogentisate phytyltransferase / homogentisate geranylgeranyltransferase: K2F26_23345.
(2) 2-Methyl-6-phytylquinol <=> 2,3-Dimethyl-5-phytylquinol. Reaction R07501.
(3) 2,3-Dimethyl-5-phytylquinol <=> gamma-Tocopherol (R07502, EC 5.5.1.24). Catalysed by tocopherol cyclase: K2F26_04000.
(4) gamma-Tocopherol <=> alpha-Tocopherol. S-Adenosyl-L-methionine + gamma-Tocopherol <=> S-Adenosyl-L-homocysteine + alpha-Tocopherol (R07236, EC 2.1.1.95). Catalysed by tocopherol O-methyltransferase: K2F26_23350.
(5) From the product of step 1: 2-Methyl-6-phytylquinol <=> delta-Tocopherol (R07503, EC 5.5.1.24). Catalysed by tocopherol cyclase: K2F26_04000.
(6) delta-Tocopherol <=> beta-Tocopherol. delta-Tocopherol + S-Adenosyl-L-methionine <=> beta-Tocopherol + S-Adenosyl-L-homocysteine (R07504, EC 2.1.1.95). Catalysed by tocopherol O-methyltransferase: K2F26_23350.
(7) From the substrate of step 1: Geranylgeranyl diphosphate + Homogentisate <=> 6-Geranylgeranyl-2-methylbenzene-1,4-diol. Geranylgeranyl diphosphate + Homogentisate <=> Diphosphate + 6-Geranylgeranyl-2-methylbenzene-1,4-diol + CO2 (R10708, EC 2.5.1.116). Catalysed by homogentisate phytyltransferase / homogentisate geranylgeranyltransferase: K2F26_23345.
(8) 6-Geranylgeranyl-2-methylbenzene-1,4-diol <=> 6-Geranylgeranyl-2,3-dimethylbenzene-1,4-diol. Reaction R10710.
(9) 6-Geranylgeranyl-2,3-dimethylbenzene-1,4-diol <=> gamma-Tocotrienol. gamma-Tocotrienol <=> 6-Geranylgeranyl-2,3-dimethylbenzene-1,4-diol (R10624, EC 5.5.1.24). Catalysed by tocopherol cyclase: K2F26_04000.
(10) gamma-Tocotrienol <=> alpha-Tocotrienol. S-Adenosyl-L-methionine + gamma-Tocotrienol <=> S-Adenosyl-L-homocysteine + alpha-Tocotrienol (R10491, EC 2.1.1.95). Catalysed by tocopherol O-methyltransferase: K2F26_23350.
(11) From the product of step 7: 6-Geranylgeranyl-2-methylbenzene-1,4-diol <=> delta-Tocotrienol. delta-Tocotrienol <=> 6-Geranylgeranyl-2-methylbenzene-1,4-diol (R10623, EC 5.5.1.24). Catalysed by tocopherol cyclase: K2F26_04000.
(12) delta-Tocotrienol <=> beta-Tocotrienol. S-Adenosyl-L-methionine + delta-Tocotrienol <=> S-Adenosyl-L-homocysteine + beta-Tocotrienol (R10492, EC 2.1.1.95). Catalysed by tocopherol O-methyltransferase: K2F26_23350.

Reaction sequence 15 (genes listed for only part of it):
(1) 5-Phospho-alpha-D-ribose 1-diphosphate <=> 1-(5-Phospho-D-ribosyl)-ATP. 1-(5-Phospho-D-ribosyl)-ATP + Diphosphate <=> ATP + 5-Phospho-alpha-D-ribose 1-diphosphate (R01071, EC 2.4.2.17). Catalysed by ATP phosphoribosyltransferase: hisG (K2F26_00345).
(2) 1-(5-Phospho-D-ribosyl)-ATP <=> Phosphoribosyl-AMP. 1-(5-Phospho-D-ribosyl)-ATP + H2O <=> Phosphoribosyl-AMP + Diphosphate (R04035, EC 3.6.1.31). Catalysed by phosphoribosyl-AMP cyclohydrolase / phosphoribosyl-ATP pyrophosphohydrolase: K2F26_03680.
(3) Phosphoribosyl-AMP <=> 5-(5-Phospho-D-ribosylaminoformimino)-1-(5-phosphoribosyl)-imidazole-4-carboxamide. Phosphoribosyl-AMP + H2O <=> 5-(5-Phospho-D-ribosylaminoformimino)-1-(5-phosphoribosyl)-imidazole-4-carboxamide (R04037, EC 3.5.4.19). Catalysed by phosphoribosyl-AMP cyclohydrolase: hisI (K2F26_11590); phosphoribosyl-AMP cyclohydrolase / phosphoribosyl-ATP pyrophosphohydrolase: K2F26_03680.
(4) 5-(5-Phospho-D-ribosylaminoformimino)-1-(5-phosphoribosyl)-imidazole-4-carboxamide <=> N-(5'-Phospho-D-1'-ribulosylformimino)-5-amino-1-(5''-phospho-D-ribosyl)-4-imidazolecarboxamide (R04640, EC 5.3.1.16). Catalysed by phosphoribosylformimino-5-aminoimidazole carboxamide ribotide isomerase: hisA (K2F26_08685).
(5) N-(5'-Phospho-D-1'-ribulosylformimino)-5-amino-1-(5''-phospho-D-ribosyl)-4-imidazolecarboxamide <=> D-erythro-1-(Imidazol-4-yl)glycerol 3-phosphate. N-(5'-Phospho-D-1'-ribulosylformimino)-5-amino-1-(5''-phospho-D-ribosyl)-4-imidazolecarboxamide + L-Glutamine <=> D-erythro-1-(Imidazol-4-yl)glycerol 3-phosphate + 1-(5'-Phosphoribosyl)-5-amino-4-imidazolecarboxamide + L-Glutamate (R04558, EC 4.3.2.10). Catalysed by imidazole glycerol-phosphate synthase subunit HisF: hisF (K2F26_09295), K2F26_13055; imidazole glycerol-phosphate synthase subunit HisH: hisH (K2F26_09975), hisH (K2F26_13050).
(6) D-erythro-1-(Imidazol-4-yl)glycerol 3-phosphate <=> 3-(Imidazol-4-yl)-2-oxopropyl phosphate. D-erythro-1-(Imidazol-4-yl)glycerol 3-phosphate <=> 3-(Imidazol-4-yl)-2-oxopropyl phosphate + H2O (R03457, EC 4.2.1.19). Catalysed by imidazoleglycerol-phosphate dehydratase: hisB (K2F26_18650).
(7) 3-(Imidazol-4-yl)-2-oxopropyl phosphate <=> L-Histidinol phosphate. L-Histidinol phosphate + 2-Oxoglutarate <=> 3-(Imidazol-4-yl)-2-oxopropyl phosphate + L-Glutamate (R03243, EC 2.6.1.9). Catalysed by histidinol-phosphate aminotransferase: K2F26_06755.
(8) L-Histidinol phosphate <=> L-Histidinol. Reaction R03013.
(9) L-Histidinol <=> L-Histidinal. L-Histidinol + NAD+ <=> L-Histidinal + NADH + H+ (R03012, EC 1.1.1.23). Catalysed by histidinol dehydrogenase: hisD (K2F26_18730).
(10) L-Histidinal <=> L-Histidine. L-Histidinal + H2O + NAD+ <=> L-Histidine + NADH + H+ (R01163, EC 1.1.1.23). Catalysed by histidinol dehydrogenase: hisD.

Reaction sequence 16 (genes listed for only part of it):
(1) L-Glutamate <=> L-Glutamyl-tRNA(Glu). tRNA(Glu) + L-Glutamate + ATP <=> L-Glutamyl-tRNA(Glu) + Diphosphate + AMP (R05578, EC 6.1.1.17). Catalysed by glutamyl-tRNA synthetase: gltX (K2F26_03395).
(2) L-Glutamyl-tRNA(Glu) <=> (S)-4-Amino-5-oxopentanoate. L-Glutamyl-tRNA(Glu) + NADPH + H+ <=> (S)-4-Amino-5-oxopentanoate + tRNA(Glu) + NADP+ (R04109, EC 1.2.1.70). Catalysed by glutamyl-tRNA reductase: K2F26_08285.
(3) (S)-4-Amino-5-oxopentanoate <=> 5-Aminolevulinate. 5-Aminolevulinate <=> (S)-4-Amino-5-oxopentanoate (R02272, EC 5.4.3.8). Catalysed by glutamate-1-semialdehyde 2,1-aminomutase: hemL (K2F26_03685), gntE.
(4) 5-Aminolevulinate <=> Porphobilinogen. 2 5-Aminolevulinate <=> Porphobilinogen + 2 H2O (R00036, EC 4.2.1.24). Catalysed by porphobilinogen synthase: hemB (K2F26_11615), hemB (K2F26_15900).
(5) Porphobilinogen <=> Hydroxymethylbilane. 4 Porphobilinogen + H2O <=> Hydroxymethylbilane + 4 Ammonia (R00084, EC 2.5.1.61). Catalysed by hydroxymethylbilane synthase: hemC (K2F26_14645).
(6) Hydroxymethylbilane <=> Uroporphyrinogen III. Reaction R03165.
(7) Uroporphyrinogen III <=> Coproporphyrinogen III. Uroporphyrinogen III <=> Coproporphyrinogen III + 4 CO2 (R03197, EC 4.1.1.37). Catalysed by uroporphyrinogen decarboxylase: hemE (K2F26_12710).
(8) Coproporphyrinogen III <=> Protoporphyrinogen IX. Coproporphyrinogen III + Oxygen <=> Protoporphyrinogen IX + 2 CO2 + 2 H2O (R03220, EC 1.3.3.3). Catalysed by coproporphyrinogen III oxidase: hemF (K2F26_12900). Alternatively: Coproporphyrinogen III + 2 S-Adenosyl-L-methionine <=> Protoporphyrinogen IX + 2 CO2 + 2 L-Methionine + 2 5'-Deoxyadenosine (R06895, EC 1.3.98.3). Catalysed by oxygen-independent coproporphyrinogen III oxidase: hemN (K2F26_22935).

The pathway described above: Biosynthesis of secondary metabolites - Sphaerospermopsis torques-reginae
KEGG pathway stoq01110
Class: Pathway map
